Model Exported from COBRA Toolbox (ssbio/Treponema_pallidum_Nichols): Transport
Organism: an organism or community that the file does not name
46 reactions and 26 genes.
The model file names no subsystems; reactions are grouped by the subsystem or pathway that their identifiers have in BiGG, VMH, KEGG or MetaCyc, so a group may be only a fragment of its pathway.

reaction | equation | compartment | EC | gene rule | PMID
phosphate-transporting ATPase | ATP [cytosol] + H2O [cytosol] + Phosphate [extracellular space] → H+ [cytosol] + ADP [cytosol] + 2 Phosphate [cytosol] | several | 3.6.3.27, 7.3.2.1 | TPANIC_RS04750 | -
phosphate transport in/out via three Na+ symporter | Phosphate [extracellular space] + 3 Na+ [extracellular space] → Phosphate [cytosol] + 3 Na+ [cytosol] | several | 2.A.58.-.- | TPANIC_RS03815 | -
D-galactose transport via ABC system | ATP [cytosol] + H2O [cytosol] + Galactose [extracellular space] → H+ [cytosol] + ADP [cytosol] + Phosphate [cytosol] + Galactose [cytosol] | several | - | (TPANIC_RS03395 and TPANIC_RS02675) or TPANIC_RS03405 or TPANIC_RS03400 | -
L-methionine R-oxide transport via ABC system | ATP [cytosol] + H2O [cytosol] + L-methionine R-oxide [extracellular space] → H+ [cytosol] + ADP [cytosol] + Phosphate [cytosol] + L-methionine R-oxide [cytosol] | several | - | TPANIC_RS04060 and TPANIC_RS00600 | -
Lead (Pb+2) ABC transporter | ATP [cytosol] + H2O [cytosol] + Pb [cytosol] → H+ [cytosol] + ADP [cytosol] + Phosphate [cytosol] + Pb [extracellular space] | several | - | TPANIC_RS05120 | -
ATP phosphohydrolase (glycerol-3-phosphate-importing) | ATP [cytosol] + H2O [cytosol] + Glycerol-3-phosphate [extracellular space] → H+ [cytosol] + ADP [cytosol] + Phosphate [cytosol] + Glycerol-3-phosphate [cytosol] | several | 3.6.3.20 | TPANIC_RS03980 | -
Copper transport via ABC system | ATP [cytosol] + H2O [cytosol] + Cu2+ [extracellular space] → H+ [cytosol] + ADP [cytosol] + Phosphate [cytosol] + Cu2+ [cytosol] | several | - | TPANIC_RS05120 | -
spermidine transport via ABC system | ATP [cytosol] + H2O [cytosol] + Spermidine [extracellular space] → H+ [cytosol] + ADP [cytosol] + Phosphate [cytosol] + Spermidine [cytosol] | several | 3.6.3.31 | TPANIC_RS03235 or TPANIC_RS03240 or TPANIC_RS03245 or TPANIC_RS03230 | -
putrescine transport via ABC system | ATP [cytosol] + H2O [cytosol] + Putrescine [extracellular space] → H+ [cytosol] + ADP [cytosol] + Phosphate [cytosol] + Putrescine [cytosol] | several | 3.6.3.31 | TPANIC_RS03235 or TPANIC_RS03240 or TPANIC_RS03245 or TPANIC_RS03230 | -
Mg2+-importing ATPase | ATP [cytosol] + H2O [cytosol] + Mg [extracellular space] → H+ [cytosol] + ADP [cytosol] + Phosphate [cytosol] + Mg [cytosol] | several | 3.6.3.2 | - | -
ATP phosphohydrolase (ferric-ion-transporting) | ATP [cytosol] + H2O [cytosol] + fe3 [extracellular space] → H+ [cytosol] + ADP [cytosol] + Phosphate [cytosol] + fe3 [cytosol] | several | 3.6.3.30 | - | -
phosphonate-transporting ATPase | ATP [cytosol] + H2O [cytosol] + Phosphonate [extracellular space] → H+ [cytosol] + ADP [cytosol] + Phosphate [cytosol] + Phosphonate [cytosol] | several | 3.6.3.28, 7.3.2.2 | TPANIC_RS01845 | -
L-methionine S-oxide transport via ABC system | ATP [cytosol] + H2O [cytosol] + L-Methionine S-oxide [extracellular space] → H+ [cytosol] + ADP [cytosol] + Phosphate [cytosol] + L-Methionine S-oxide [cytosol] | several | - | TPANIC_RS04060 and TPANIC_RS00600 | -
Biotin ABC transporter | ATP [cytosol] + H2O [cytosol] + BIOT [extracellular space] → H+ [cytosol] + ADP [cytosol] + Phosphate [cytosol] + BIOT [cytosol] | several | - | TPANIC_RS01150 or TPANIC_RS01140 or TPANIC_RS01145 | -
ABC-type manganese permease complex | ATP [cytosol] + H2O [cytosol] + Mn2+ [extracellular space] → H+ [cytosol] + ADP [cytosol] + Phosphate [cytosol] + Mn2+ [cytosol] | several | 3.6.3.35 | TPANIC_RS00840 and TPANIC_RS00830 and TPANIC_RS00835 and TPANIC_RS00845 | -
Dephospho-CoA transporter | 2 H+ [extracellular space] + Dephospho-CoA [extracellular space] → 2 H+ [cytosol] + Dephospho-CoA [cytosol] | several | - | - | -
chorismate transport in/out via proton symport | H+ [extracellular space] + Chorismate [extracellular space] → H+ [cytosol] + Chorismate [cytosol] | several | - | - | -
Tetradecanoate transport via proton symport | H+ [extracellular space] + Myristic acid [extracellular space] → H+ [cytosol] + Myristic acid [cytosol] | several | - | - | -
S-Adenosyl-L-homocysteine transporter | S-Ribosylhomocysteine [cytosol] → S-Ribosylhomocysteine [extracellular space] | several | - | - | -
AMP transport in/out via proton symport | H+ [extracellular space] + AMP [extracellular space] → H+ [cytosol] + AMP [cytosol] | several | - | - | -
4-Hydroxybenzoate transport via proton symport | H+ [extracellular space] + 4-Hydroxybenzoate [extracellular space] → H+ [cytosol] + 4-Hydroxybenzoate [cytosol] | several | - | - | -
dTMP transport in/out via proton symport | H+ [extracellular space] + dTMP [extracellular space] → H+ [cytosol] + dTMP [cytosol] | several | - | - | -
sulfate transport in via proton symport | H+ [extracellular space] + Sulfate [extracellular space] → H+ [cytosol] + Sulfate [cytosol] | several | 2.A.53.-.- | - | -
Dextrin transport in via proton symport | H+ [cytosol] + Dextrin [cytosol] → H+ [extracellular space] + Dextrin [extracellular space] | several | - | - | -
D-Glucose-ABC transport | Peptidoglycan polymer (n-1 subunits) [extracellular space] → Peptidoglycan polymer (n-1 subunits) [cytosol] | several | - | - | -
D-Glucose-ABC transport | ATP [cytosol] + H2O [cytosol] + D-Mannose [extracellular space] → H+ [cytosol] + ADP [cytosol] + Phosphate [cytosol] + D-Mannose [cytosol] | several | 7.5.2.- | - | -
D-mannose-ABC transport | ATP [cytosol] + H2O [cytosol] + D-Glucose [extracellular space] → H+ [cytosol] + ADP [cytosol] + Phosphate [cytosol] + D-Glucose [cytosol] | several | - | - | -
Pyruvate Transport | Pyruvate [extracellular space] → Pyruvate [cytosol] | several | - | - | -
Transport of dicarboxylates, extracellular | H+ [extracellular space] + Fumarate [extracellular space] → H+ [cytosol] + Fumarate [cytosol] | several | 2.A.56.-.- | TPANIC_RS04715 | -
Transport of dicarboxylates, extracellular | H+ [cytosol] + Fumarate [cytosol] → H+ [extracellular space] + Fumarate [extracellular space] | several | 2.A.56.-.- | TPANIC_RS04715 | -
D-lactate reversible transport via proton symport | H+ [extracellular space] + D-Lactate [extracellular space] → H+ [cytosol] + D-Lactate [cytosol] | several | - | - | -
D-lactate reversible transport via proton symport | H+ [cytosol] + D-Lactate [cytosol] → H+ [extracellular space] + D-Lactate [extracellular space] | several | - | - | -
chromate transport out via proton antiport | H+ [extracellular space] + chromate [cytosol] → H+ [cytosol] + chromate [extracellular space] | several | 2.A.51.-.- | TPANIC_RS05215 and TPANIC_RS00750 | -
chromate transport out via proton antiport | H+ [cytosol] + chromate [extracellular space] → H+ [extracellular space] + chromate [cytosol] | several | 2.A.51.-.- | TPANIC_RS05215 and TPANIC_RS00750 | -
D-alanine transport via proton symport | H+ [extracellular space] + D-Alanine [extracellular space] → H+ [cytosol] + D-Alanine [cytosol] | several | 2.A.3.1.- | TPANIC_RS02025 | -
D-alanine transport via proton symport | H+ [cytosol] + D-Alanine [cytosol] → H+ [extracellular space] + D-Alanine [extracellular space] | several | 2.A.3.1.- | TPANIC_RS02025 | -
Heme transport via ABC system | ATP [cytosol] + H2O [cytosol] + Heme [extracellular space] → H+ [cytosol] + ADP [cytosol] + Phosphate [cytosol] + Heme [cytosol] | several | - | - | -
Heme transport via ABC system | H+ [cytosol] + ADP [cytosol] + Phosphate [cytosol] + Heme [cytosol] → ATP [cytosol] + H2O [cytosol] + Heme [extracellular space] | several | - | - | -
SERt2 | H+ [extracellular space] + L-Serine [extracellular space] → H+ [cytosol] + L-Serine [cytosol] | several | 2.A.42.-.- | - | -
SERt2 | H+ [cytosol] + L-Serine [cytosol] → H+ [extracellular space] + L-Serine [extracellular space] | several | 2.A.42.-.- | - | -
riboflavin transport in via proton symport | H+ [extracellular space] + Riboflavin [extracellular space] → H+ [cytosol] + Riboflavin [cytosol] | several | - | - | -
riboflavin transport in via proton symport | H+ [cytosol] + Riboflavin [cytosol] → H+ [extracellular space] + Riboflavin [extracellular space] | several | - | - | -
folate transport via proton simport | H+ [extracellular space] + Folate [extracellular space] → H+ [cytosol] + Folate [cytosol] | several | - | - | -
folate transport via proton simport | H+ [cytosol] + Folate [cytosol] → H+ [extracellular space] + Folate [extracellular space] | several | - | - | -
Pyridoxal transport | Pyridoxal [extracellular space] → Pyridoxal [cytosol] | several | - | - | -
Pyridoxal transport | Pyridoxal [cytosol] → Pyridoxal [extracellular space] | several | - | - | -